# Metabolic pathways - Lacticaseibacillus casei 12A (part 4 of 5)
KEGG pathway lcx01100
Organism: Lacticaseibacillus casei 12A (Prokaryotes > Bacteria > Bacilli > Lacticaseibacillus)
The steps and any description are KEGG's general ones. This genome's genes are matched to them by orthology.

[Further reactions]
  L-Methionine <=> L-Methionine S-oxide. L-Methionine + Thioredoxin disulfide + H2O <=> L-Methionine S-oxide + Thioredoxin (R02025, EC 1.8.4.14). Catalysed by L-methionine (R)-S-oxide reductase: LCA12A_1449.
  Cob(I)yrinate a,c diamide <=> Adenosyl cobyrinate a,c diamide. Cob(I)yrinate a,c diamide + ATP <=> Adenosyl cobyrinate a,c diamide + Triphosphate (R05220, EC 2.5.1.17). Catalysed by cob(I)alamin adenosyltransferase: LCA12A_1804.
  1-(5'-Phosphoribosyl)-5-amino-4-imidazolecarboxamide <=> 5-Amino-4-imidazolecarboxyamide. 1-(5'-Phosphoribosyl)-5-amino-4-imidazolecarboxamide + Diphosphate <=> 5-Amino-4-imidazolecarboxyamide + 5-Phospho-alpha-D-ribose 1-diphosphate (R04378, EC 2.4.2.7). Catalysed by adenine phosphoribosyltransferase: LCA12A_0882.
  Hypoxanthine <=> Deoxyinosine. Deoxyinosine + Orthophosphate <=> Hypoxanthine + 2-Deoxy-D-ribose 1-phosphate (R02748, EC 2.4.2.1). Catalysed by purine-nucleoside phosphorylase: LCA12A_2512.
  IMP <=> Hypoxanthine. IMP + Diphosphate <=> Hypoxanthine + 5-Phospho-alpha-D-ribose 1-diphosphate (R01132, EC 2.4.2.8). Catalysed by hypoxanthine phosphoribosyltransferase: LCA12A_0213.
  IMP <=> GMP. IMP + Ammonia + NADP+ <=> GMP + NADPH + H+ (R01134, EC 1.7.1.7). Catalysed by GMP reductase: LCA12A_2199.
  Dimethylallyl diphosphate <=> tRNA containing 6-isopentenyladenosine. Dimethylallyl diphosphate + tRNA adenine <=> Diphosphate + tRNA containing 6-isopentenyladenosine (R01122, EC 2.5.1.75). Catalysed by tRNA dimethylallyltransferase: LCA12A_1227.
  3-Methyl-2-oxobutanoic acid <=> [Dihydrolipoyllysine-residue (2-methylpropanoyl)transferase] S-(2-methylpropanoyl)dihydrolipoyllysine. 3-Methyl-2-oxobutanoic acid + Enzyme N6-(lipoyl)lysine <=> [Dihydrolipoyllysine-residue (2-methylpropanoyl)transferase] S-(2-methylpropanoyl)dihydrolipoyllysine + CO2 (R01701, EC 1.2.4.4). Catalysed by 2-oxoisovalerate dehydrogenase E1 component subunit alpha: LCA12A_1639; 2-oxoisovalerate dehydrogenase E1 component subunit beta: LCA12A_1638.
  2-Oxobutanoate <=> Propanoyl-CoA. 2-Oxobutanoate + CoA <=> Propanoyl-CoA + Formate (R06987, EC 2.3.1.54). Catalysed by formate C-acetyltransferase: LCA12A_1606.
  2-Oxobutanoate <=> 2-(alpha-Hydroxypropyl)thiamine diphosphate. 2-Oxobutanoate + Thiamin diphosphate <=> 2-(alpha-Hydroxypropyl)thiamine diphosphate + CO2 (R10996, EC 1.2.4.4). Catalysed by 2-oxoisovalerate dehydrogenase E1 component subunit alpha: LCA12A_1639; 2-oxoisovalerate dehydrogenase E1 component subunit beta: LCA12A_1638.
  2-(alpha-Hydroxypropyl)thiamine diphosphate <=> Enzyme N6-(S-propyldihydrolipoyl)lysine. 2-(alpha-Hydroxypropyl)thiamine diphosphate + Enzyme N6-(lipoyl)lysine <=> Enzyme N6-(S-propyldihydrolipoyl)lysine + Thiamin diphosphate (R10997, EC 1.2.4.4). Catalysed by 2-oxoisovalerate dehydrogenase E1 component subunit alpha: LCA12A_1639; 2-oxoisovalerate dehydrogenase E1 component subunit beta: LCA12A_1638.
  (S)-3-Methyl-2-oxopentanoic acid <=> [Dihydrolipoyllysine-residue (2-methylpropanoyl)transferase] S-(2-methylbutanoyl)dihydrolipoyllysine. (S)-3-Methyl-2-oxopentanoic acid + Enzyme N6-(lipoyl)lysine <=> [Dihydrolipoyllysine-residue (2-methylpropanoyl)transferase] S-(2-methylbutanoyl)dihydrolipoyllysine + CO2 (R04225, EC 1.2.4.4). Catalysed by 2-oxoisovalerate dehydrogenase E1 component subunit alpha: LCA12A_1639; 2-oxoisovalerate dehydrogenase E1 component subunit beta: LCA12A_1638.
  (S)-2-Methylbutanoyl-CoA <=> [Dihydrolipoyllysine-residue (2-methylpropanoyl)transferase] S-(2-methylbutanoyl)dihydrolipoyllysine. (S)-2-Methylbutanoyl-CoA + Enzyme N6-(dihydrolipoyl)lysine <=> CoA + [Dihydrolipoyllysine-residue (2-methylpropanoyl)transferase] S-(2-methylbutanoyl)dihydrolipoyllysine (R03174, EC 2.3.1.168). Catalysed by 2-oxoisovalerate dehydrogenase E2 component (dihydrolipoyl transacylase): LCA12A_1637.
  D-Fructose 1-phosphate <=> Glycerone phosphate. D-Fructose 1-phosphate <=> Glycerone phosphate + D-Glyceraldehyde (R02568, EC 4.1.2.13). Catalysed by fructose-bisphosphate aldolase, class II: LCA12A_1110, LCA12A_2444, LCA12A_2585, LCA12A_2602.
  D-Fructose 1-phosphate <=> D-Fructose 1,6-bisphosphate. ATP + D-Fructose 1-phosphate <=> ADP + D-Fructose 1,6-bisphosphate (R13203, EC 2.7.1.56). Catalysed by 1-phosphofructokinase: LCA12A_1540.
  D-Mannose <=> D-Mannose 6-phosphate. Protein N(pi)-phospho-L-histidine + D-Mannose <=> Protein histidine + D-Mannose 6-phosphate (R02630, EC 2.7.1.191). Catalysed by mannose PTS system EIIA component: LCA12A_0451, LCA12A_2532; mannose PTS system EIIAB component: LCA12A_0472, LCA12A_0525; mannose PTS system EIIC component: LCA12A_0474, LCA12A_0524, LCA12A_2388, LCA12A_2418, LCA12A_2530; mannose PTS system EIID component: LCA12A_0473, LCA12A_0523, LCA12A_2419, LCA12A_2531.
  D-Fructose <=> D-Fructose 1-phosphate. Protein N(pi)-phospho-L-histidine + D-Fructose <=> Protein histidine + D-Fructose 1-phosphate (R03232, EC 2.7.1.202). Catalysed by fructose PTS system EIIA component: LCA12A_0392, LCA12A_1014; fructose PTS system EIIB component: LCA12A_0432; fructose PTS system EIIBC or EIIC component: LCA12A_0431, LCA12A_1013, LCA12A_1539.
  alpha-D-Glucose <=> beta-D-Glucose (R01602, EC 5.1.3.3). Catalysed by aldose 1-epimerase: LCA12A_1700.
  beta-D-Glucose <=> beta-D-Glucose 6-phosphate. ATP + beta-D-Glucose <=> ADP + beta-D-Glucose 6-phosphate (R01600, EC 2.7.1.2). Catalysed by glucokinase: LCA12A_1224.
  alpha-D-Glucose <=> Dextrin. Dextrin + H2O <=> D-Glucose + Dextrin (R01791, EC 3.2.1.10). Catalysed by oligo-1,6-glucosidase: LCA12A_0347, LCA12A_2422.
  alpha-D-Glucose 6-phosphate <=> alpha-D-Glucose. Protein N(pi)-phospho-L-histidine + D-Glucose <=> Protein histidine + alpha-D-Glucose 6-phosphate (R02738, EC 2.7.1.199). Catalysed by sugar PTS system EIIA component: LCA12A_0382.
  CTP <=> CMP. CTP + H2O <=> CMP + Diphosphate (R00515, EC 3.6.1.-). Catalysed by nucleoside triphosphate pyrophosphatase: LCA12A_0766.
  Cytidine <=> Uridine. Cytidine + H2O <=> Uridine + Ammonia (R01878, EC 3.5.4.5). Catalysed by cytidine deaminase: LCA12A_0847.
  Cytidine <=> Cytosine. Cytidine + Orthophosphate <=> Cytosine + alpha-D-Ribose 1-phosphate (R02296, EC 2.4.2.2). Catalysed by pyrimidine-nucleoside phosphorylase: LCA12A_0739.
  CMP <=> Cytidine. ATP + Cytidine <=> ADP + CMP (R00513, EC 2.7.1.48). Catalysed by uridine kinase: LCA12A_1214.
  CMP <=> Cytidine. UTP + Cytidine <=> UDP + CMP (R00516). Catalysed by uridine kinase: LCA12A_1214.
  CMP <=> Cytidine. GTP + Cytidine <=> GDP + CMP (R00517, EC 2.7.1.48). Catalysed by uridine kinase: LCA12A_1214.
  CMP <=> Cytidine. dATP + Cytidine <=> dADP + CMP (R01548). Catalysed by uridine kinase: LCA12A_1214.
  CMP <=> Cytidine. dGTP + Cytidine <=> dGDP + CMP (R02091). Catalysed by uridine kinase: LCA12A_1214.
  CMP <=> Cytidine. dCTP + Cytidine <=> dCDP + CMP (R02371). Catalysed by uridine kinase: LCA12A_1214.
  CMP <=> Cytidine. dUTP + Cytidine <=> dUDP + CMP (R02372). Catalysed by uridine kinase: LCA12A_1214.
  CDP <=> CMP. ATP + CMP <=> ADP + CDP (R00512, EC 2.7.4.25). Catalysed by CMP/dCMP kinase: LCA12A_1568.
  CTP <=> dCTP. dCTP + Thioredoxin disulfide + H2O <=> CTP + Thioredoxin (R02022, EC 1.17.4.2). Catalysed by ribonucleoside-triphosphate reductase (thioredoxin): LCA12A_1807.
  dUTP <=> UTP. dUTP + Thioredoxin disulfide + H2O <=> UTP + Thioredoxin (R02023, EC 1.17.4.2). Catalysed by ribonucleoside-triphosphate reductase (thioredoxin): LCA12A_1807.
  dUDP <=> dUMP. ATP + dUMP <=> ADP + dUDP (R02098, EC 2.7.4.9). Catalysed by dTMP kinase: LCA12A_2698.
  dUMP <=> dCMP. dCMP + H2O <=> dUMP + Ammonia (R01663, EC 3.5.4.12). Catalysed by dCMP deaminase: LCA12A_0820.
  dUTP <=> UTP. UTP + Formate <=> dUTP + CO2 + H2O (R11635, EC 1.1.98.6). Catalysed by ribonucleoside-triphosphate reductase (formate): LCA12A_1066.
  CTP <=> dCTP. CTP + Formate <=> dCTP + CO2 + H2O (R11636, EC 1.1.98.6). Catalysed by ribonucleoside-triphosphate reductase (formate): LCA12A_1066.
  Glutaconyl-1-CoA <=> Crotonoyl-CoA. Glutaconyl-1-CoA <=> Crotonoyl-CoA + CO2 (R03028, EC 1.3.8.6, 7.2.4.5). Catalysed by carboxybiotin decarboxylase: LCA12A_2051.
  L-Serine <=> Dehydroalanine. L-Serine <=> Dehydroalanine + H2O (R00590, EC 4.3.1.17). Catalysed by L-serine dehydratase: LCA12A_1412, LCA12A_1413.
  L-Serine <=> 5,10-Methylenetetrahydromethanopterin. L-Serine + 5,6,7,8-Tetrahydromethanopterin <=> 5,10-Methylenetetrahydromethanopterin + Glycine + H2O (R09099, EC 2.1.2.1). Catalysed by glycine hydroxymethyltransferase: LCA12A_1374.
  Chitobiose <=> N-Acetyl-D-glucosamine. Chitobiose + H2O <=> 2 N-Acetyl-D-glucosamine (R00022, EC 3.2.1.52). Catalysed by hexosaminidase: LCA12A_2523.
  Hydroxyproline <=> L-1-Pyrroline-3-hydroxy-5-carboxylate. Hydroxyproline + NAD+ <=> L-1-Pyrroline-3-hydroxy-5-carboxylate + NADH + H+ (R03291, EC 1.5.1.2). Catalysed by pyrroline-5-carboxylate reductase: LCA12A_2140.
  Hydroxyproline <=> L-1-Pyrroline-3-hydroxy-5-carboxylate. Hydroxyproline + NADP+ <=> L-1-Pyrroline-3-hydroxy-5-carboxylate + NADPH + H+ (R03293, EC 1.5.1.2). Catalysed by pyrroline-5-carboxylate reductase: LCA12A_2140.
  alpha-D-Ribose 1-phosphate <=> D-Ribose 5-phosphate (R01057, EC 5.4.2.2, 5.4.2.7). Catalysed by phosphoglucomutase: LCA12A_2237; phosphopentomutase: LCA12A_2511.
  UMP <=> UTP. UTP + H2O <=> UMP + Diphosphate (R00662, EC 3.6.1.-). Catalysed by nucleoside triphosphate pyrophosphatase: LCA12A_0766.
  UMP <=> Uracil. UMP + Diphosphate <=> Uracil + 5-Phospho-alpha-D-ribose 1-diphosphate (R00966, EC 2.4.2.9). Catalysed by uracil phosphoribosyltransferase: LCA12A_1375; pyrimidine operon attenuation protein / uracil phosphoribosyltransferase: LCA12A_1651.
  UMP <=> Uridine. UTP + Uridine <=> UDP + UMP (R00967). Catalysed by uridine kinase: LCA12A_1214.
  UMP <=> Uridine. GTP + Uridine <=> GDP + UMP (R00968, EC 2.7.1.48). Catalysed by uridine kinase: LCA12A_1214.
  UMP <=> Uridine. ITP + Uridine <=> IDP + UMP (R00970). Catalysed by uridine kinase: LCA12A_1214.
  UMP <=> Uridine. dGTP + Uridine <=> dGDP + UMP (R01880). Catalysed by uridine kinase: LCA12A_1214.
  UMP <=> Uridine. dTTP + Uridine <=> dTDP + UMP (R02097). Catalysed by uridine kinase: LCA12A_1214.
  UMP <=> Uridine. dCTP + Uridine <=> dCDP + UMP (R02327). Catalysed by uridine kinase: LCA12A_1214.
  UMP <=> Uridine. dUTP + Uridine <=> dUDP + UMP (R02332). Catalysed by uridine kinase: LCA12A_1214.
  Thiamin diphosphate <=> Thiamin monophosphate. Thiamin diphosphate + H2O <=> Thiamin monophosphate + Orthophosphate (R00615, EC 3.6.1.-). Catalysed by ribosome biogenesis GTPase / thiamine phosphate phosphatase: LCA12A_1261.
  Thiamin diphosphate <=> Thiamin triphosphate. Thiamin diphosphate + ADP <=> Thiamin triphosphate + AMP (R11319, EC 2.7.4.3). Catalysed by adenylate kinase: LCA12A_1974.
  Inositol 1-phosphate <=> myo-Inositol. Inositol 1-phosphate + H2O <=> myo-Inositol + Orthophosphate (R01185, EC 3.1.3.25). Catalysed by myo-inositol-1(or 4)-monophosphatase: LCA12A_1513.
  myo-Inositol <=> 2,4,6/3,5-Pentahydroxycyclohexanone. myo-Inositol + NAD+ <=> 2,4,6/3,5-Pentahydroxycyclohexanone + NADH + H+ (R01183, EC 1.1.1.18). Catalysed by myo-inositol 2-dehydrogenase / D-chiro-inositol 1-dehydrogenase: LCA12A_1175, LCA12A_1176.
  2,4,6/3,5-Pentahydroxycyclohexanone <=> 3D-3,5/4-Trihydroxycyclohexane-1,2-dione. 2,4,6/3,5-Pentahydroxycyclohexanone <=> 3D-3,5/4-Trihydroxycyclohexane-1,2-dione + H2O (R02782, EC 4.2.1.44). Catalysed by inosose dehydratase: LCA12A_1177.
  3D-3,5/4-Trihydroxycyclohexane-1,2-dione <=> 5-Deoxy-D-glucuronate. 3D-3,5/4-Trihydroxycyclohexane-1,2-dione + H2O <=> 5-Deoxy-D-glucuronate (R08603, EC 3.7.1.22). Catalysed by 3D-(3,5/4)-trihydroxycyclohexane-1,2-dione acylhydrolase (decyclizing): LCA12A_1174.
  5-Deoxy-D-glucuronate <=> 2-Deoxy-5-keto-D-gluconic acid (R08503, EC 5.3.1.30). Catalysed by 5-deoxy-glucuronate isomerase: LCA12A_1172.
  Menaquinone <=> Menaquinol. Menaquinone + H+ + NADH <=> Menaquinol + NAD+ (R02964, EC 1.6.5.2). Catalysed by NAD(P)H dehydrogenase (quinone): LCA12A_0877.
  Links Ubiquinol and Ubiquinone. 2 Ubiquinol + Oxygen + 4 H+ <=> 2 Ubiquinone + 2 H2O + 4 H+ (R11325, EC 7.1.1.7). Catalysed by cytochrome bd ubiquinol oxidase subunit I: LCA12A_0628, LCA12A_0738; cytochrome bd ubiquinol oxidase subunit II: LCA12A_0737.
  meso-2,6-Diaminoheptanedioate <=> UDP-N-acetylmuramoyl-L-alanyl-gamma-D-glutamyl-meso-2,6-diaminopimelate. ATP + UDP-N-acetylmuramoyl-L-alanyl-D-glutamate + meso-2,6-Diaminoheptanedioate <=> ADP + Orthophosphate + UDP-N-acetylmuramoyl-L-alanyl-gamma-D-glutamyl-meso-2,6-diaminopimelate (R02788, EC 6.3.2.13). Catalysed by UDP-N-acetylmuramoyl-L-alanyl-D-glutamate--2,6-diaminopimelate ligase: LCA12A_1165.
  UDP-N-acetylmuramoyl-L-alanyl-gamma-D-glutamyl-meso-2,6-diaminopimelate <=> UDP-N-acetylmuramoyl-L-alanyl-D-glutamyl-6-carboxy-L-lysyl-D-alanyl-D-alanine. ATP + UDP-N-acetylmuramoyl-L-alanyl-gamma-D-glutamyl-meso-2,6-diaminopimelate + D-Alanyl-D-alanine <=> ADP + Orthophosphate + UDP-N-acetylmuramoyl-L-alanyl-D-glutamyl-6-carboxy-L-lysyl-D-alanyl-D-alanine (R04617, EC 6.3.2.10). Catalysed by UDP-N-acetylmuramoyl-tripeptide--D-alanyl-D-alanine ligase: LCA12A_0234.
  UDP-N-acetylmuramoyl-L-alanyl-D-glutamyl-6-carboxy-L-lysyl-D-alanyl-D-alanine <=> Undecaprenyl-diphospho-N-acetylmuramoyl-L-alanyl-D-glutamyl-meso-2,6-diaminopimeloyl-D-alanyl-D-alanine. UDP-N-acetylmuramoyl-L-alanyl-D-glutamyl-6-carboxy-L-lysyl-D-alanyl-D-alanine + di-trans,poly-cis-Undecaprenyl phosphate <=> UMP + Undecaprenyl-diphospho-N-acetylmuramoyl-L-alanyl-D-glutamyl-meso-2,6-diaminopimeloyl-D-alanyl-D-alanine (R05630, EC 2.7.8.13). Catalysed by phospho-N-acetylmuramoyl-pentapeptide-transferase: LCA12A_1473.
  Undecaprenyl-diphospho-N-acetylmuramoyl-L-alanyl-D-glutamyl-meso-2,6-diaminopimeloyl-D-alanyl-D-alanine <=> Undecaprenyl-diphospho-N-acetylmuramoyl-(N-acetylglucosamine)-L-alanyl-D-glutamyl-meso-2,6-diaminopimeloyl-D-alanyl-D-alanine. Undecaprenyl-diphospho-N-acetylmuramoyl-L-alanyl-D-glutamyl-meso-2,6-diaminopimeloyl-D-alanyl-D-alanine + UDP-N-acetyl-alpha-D-glucosamine <=> Undecaprenyl-diphospho-N-acetylmuramoyl-(N-acetylglucosamine)-L-alanyl-D-glutamyl-meso-2,6-diaminopimeloyl-D-alanyl-D-alanine + UDP (R05032, EC 2.4.1.227). Catalysed by UDP-N-acetylglucosamine--N-acetylmuramyl-(pentapeptide) pyrophosphoryl-undecaprenol N-acetylglucosamine transferase: LCA12A_1475.
  Sucrose <=> D-Glucose + D-Fructose. Sucrose + H2O <=> D-Fructose + D-Glucose (R00801, EC 3.2.1.10, 3.2.1.20, 3.2.1.26). Catalysed by oligo-1,6-glucosidase: LCA12A_0347, LCA12A_2422; alpha-glucosidase: LCA12A_2266; beta-fructofuranosidase: LCA12A_2660.
  alpha,alpha'-Trehalose 6-phosphate <=> D-Glucose. H2O + alpha,alpha'-Trehalose 6-phosphate <=> D-Glucose + D-Glucose 6-phosphate (R00837, EC 3.2.1.122, 3.2.1.93). Catalysed by trehalose-6-phosphate hydrolase: LCA12A_2627; maltose-6'-phosphate glucosidase: LCA12A_0374.
  Cellobiose <=> D-Glucose. Cellobiose + H2O <=> 2 D-Glucose (R00306, EC 3.2.1.21). Catalysed by beta-glucosidase: LCA12A_1728.
  Cellodextrin <=> Cellobiose. Cellodextrin + (n-2) H2O <=> (n-2) D-Glucose + Cellobiose (R02887, EC 3.2.1.21). Catalysed by beta-glucosidase: LCA12A_1728.
  beta-D-Glucoside <=> D-Glucose. beta-D-Glucoside + H2O <=> D-Glucose + ROH (R03527, EC 3.2.1.21). Catalysed by beta-glucosidase: LCA12A_1728.
  (Indol-3-yl)acetamide <=> Indole-3-acetate. (Indol-3-yl)acetamide + H2O <=> Indole-3-acetate + Ammonia (R03096, EC 3.5.1.4). Catalysed by amidase: LCA12A_1802.
  Nicotinate D-ribonucleotide <=> Nicotinate. Nicotinate D-ribonucleotide + Diphosphate + ADP + Orthophosphate <=> Nicotinate + 5-Phospho-alpha-D-ribose 1-diphosphate + ATP + H2O + H+ (R01724, EC 6.3.4.21). Catalysed by nicotinate phosphoribosyltransferase: LCA12A_0132, LCA12A_0465.
  Nicotinate D-ribonucleoside <=> Nicotinate. Nicotinate D-ribonucleoside + Orthophosphate <=> Nicotinate + alpha-D-Ribose 1-phosphate + H+ (R02295, EC 2.4.2.1). Catalysed by purine-nucleoside phosphorylase: LCA12A_2512.
  NAD+ <=> NADP+. ATP + NAD+ <=> ADP + NADP+ (R00104, EC 2.7.1.23). Catalysed by NAD+ kinase: LCA12A_2191.
  NAD+ <=> Nicotinamide. NAD+ + Histone N6-acetyl-L-lysine + H2O <=> Nicotinamide + Histone-L-lysine + O-Acetyl-ADP-ribose + H+ (R10633, EC 2.3.1.286). Catalysed by NAD-dependent protein deacetylase/lipoamidase: LCA12A_0279.
  NAD+ <=> Nicotinamide. NAD+ + Protein N6-acetyl-L-lysine + H2O <=> Nicotinamide + Protein lysine + O-Acetyl-ADP-ribose + H+ (R10634, EC 2.3.1.286). Catalysed by NAD-dependent protein deacetylase/lipoamidase: LCA12A_0279.
  dGDP <=> dGTP. dGTP + Pyruvate <=> dGDP + Phosphoenolpyruvate (R01858, EC 2.7.1.40). Catalysed by pyruvate kinase: LCA12A_1555.
  dGDP <=> dGMP. ATP + dGMP <=> ADP + dGDP (R02090, EC 2.7.4.8). Catalysed by guanylate kinase: LCA12A_0147, LCA12A_1253.
  dCDP <=> dCMP. ATP + dCMP <=> ADP + dCDP (R01665, EC 2.7.4.25). Catalysed by CMP/dCMP kinase: LCA12A_1568.
  Links Enzyme N6-(lipoyl)lysine + 4-Methyl-2-oxopentanoate and [Dihydrolipoyllysine-residue (2-methylpropanoyl)transferase] S-(3-methylbutanoyl)dihydrolipoyllysine. 4-Methyl-2-oxopentanoate + Enzyme N6-(lipoyl)lysine <=> [Dihydrolipoyllysine-residue (2-methylpropanoyl)transferase] S-(3-methylbutanoyl)dihydrolipoyllysine + CO2 (R01702, EC 1.2.4.4). Catalysed by 2-oxoisovalerate dehydrogenase E1 component subunit alpha: LCA12A_1639; 2-oxoisovalerate dehydrogenase E1 component subunit beta: LCA12A_1638.
  L-Alanine <=> Pyruvate. L-Alanine + NAD+ + H2O <=> Pyruvate + Ammonia + NADH + H+ (R00396, EC 1.4.1.1). Catalysed by alanine dehydrogenase: LCA12A_0715.
  L-Alanine <=> L-Aspartate. L-Aspartate <=> L-Alanine + CO2 (R00397, EC 4.1.1.12). Catalysed by aspartate 4-decarboxylase: LCA12A_0440.
  L-Alanine <=> D-Alanine (R00401, EC 5.1.1.1). Catalysed by alanine racemase: LCA12A_0230.
  2,3-Dihydroxytoluene <=> 2-Hydroxy-6-keto-2,4-heptadienoate. 2,3-Dihydroxytoluene + Oxygen <=> 2-Hydroxy-6-keto-2,4-heptadienoate (R04089, EC 1.13.11.2). Catalysed by catechol 2,3-dioxygenase: LCA12A_1366.
  Oxalate <=> Oxalyl-CoA. ATP + Oxalate + CoA <=> AMP + Diphosphate + Oxalyl-CoA (R01558, EC 6.2.1.8). Catalysed by oxalate---CoA ligase: LCA12A_1947.
  4-Guanidinobutanamide <=> 4-Guanidinobutanoate. 4-Guanidinobutanamide + H2O <=> 4-Guanidinobutanoate + Ammonia (R03180, EC 3.5.1.4). Catalysed by amidase: LCA12A_1802.
  Indole <=> L-Tryptophan. L-Serine + Indole <=> L-Tryptophan + H2O (R00674, EC 4.2.1.20). Catalysed by tryptophan synthase alpha chain: LCA12A_1019; tryptophan synthase beta chain: LCA12A_1020.
  Pyridoxamine phosphate <=> Pyridoxamine. ATP + Pyridoxamine <=> ADP + Pyridoxamine phosphate (R02493, EC 2.7.1.35). Catalysed by pyridoxine kinase: LCA12A_2620.
  D-Glucono-1,5-lactone <=> beta-D-Glucose. beta-D-Glucose + NAD+ <=> D-Glucono-1,5-lactone + NADH + H+ (R01520, EC 1.1.1.47). Catalysed by glucose 1-dehydrogenase: LCA12A_0714.
  D-Glucono-1,5-lactone <=> beta-D-Glucose. beta-D-Glucose + NADP+ <=> D-Glucono-1,5-lactone + NADPH + H+ (R01521, EC 1.1.1.47). Catalysed by glucose 1-dehydrogenase: LCA12A_0714.
  D-Gluconic acid <=> 6-Phospho-D-gluconate. ATP + D-Gluconic acid <=> ADP + 6-Phospho-D-gluconate (R01737, EC 2.7.1.12). Catalysed by gluconokinase: LCA12A_1182.
  2-Dehydro-3-deoxy-D-gluconate <=> (4S)-4,6-Dihydroxy-2,5-dioxohexanoate. 2-Dehydro-3-deoxy-D-gluconate + NAD+ <=> (4S)-4,6-Dihydroxy-2,5-dioxohexanoate + NADH + H+ (R01542, EC 1.1.1.127). Catalysed by 2-dehydro-3-deoxy-D-gluconate 5-dehydrogenase: LCA12A_0363.
  O-Phospho-L-serine <=> L-Cysteine. O-Phospho-L-serine + Hydrogen sulfide <=> L-Cysteine + Orthophosphate (R07274, EC 2.5.1.47). Catalysed by cysteine synthase: LCA12A_2482.
  Thiamine <=> 5-(2-Hydroxyethyl)-4-methylthiazole + 4-Amino-5-hydroxymethyl-2-methylpyrimidine. Thiamine + H2O <=> 4-Amino-5-hydroxymethyl-2-methylpyrimidine + 5-(2-Hydroxyethyl)-4-methylthiazole + H+ (R02133, EC 3.5.99.2). Catalysed by thiaminase (transcriptional activator TenA): LCA12A_2554.
  4-Amino-5-aminomethyl-2-methylpyrimidine <=> 4-Amino-5-hydroxymethyl-2-methylpyrimidine. 4-Amino-5-aminomethyl-2-methylpyrimidine + H2O <=> 4-Amino-5-hydroxymethyl-2-methylpyrimidine + Ammonia (R09993, EC 3.5.99.2). Catalysed by thiaminase (transcriptional activator TenA): LCA12A_2554.
  Thymine <=> Thymidine. Thymidine + Orthophosphate <=> Thymine + 2-Deoxy-D-ribose 1-phosphate (R01570, EC 2.4.2.2). Catalysed by pyrimidine-nucleoside phosphorylase: LCA12A_0739.
  Thymidine <=> dTMP. ATP + Thymidine <=> ADP + dTMP (R01567, EC 2.7.1.21). Catalysed by thymidine kinase: LCA12A_1370.
  dTTP <=> dTMP. dTTP + H2O <=> dTMP + Diphosphate (R11323, EC 3.6.1.-). Catalysed by nucleoside triphosphate pyrophosphatase: LCA12A_0766.
  Biotin <=> Biotinyl-5'-AMP. ATP + Biotin <=> Diphosphate + Biotinyl-5'-AMP (R01074, EC 6.3.4.15). Catalysed by BirA family transcriptional regulator, biotin operon repressor / biotin---[acetyl-CoA-carboxylase] ligase: LCA12A_0651.
  Biotinyl-5'-AMP <=> Holo-[carboxylase]. Biotinyl-5'-AMP + Apo-[carboxylase] <=> AMP + Holo-[carboxylase] (R05145, EC 6.3.4.15). Catalysed by BirA family transcriptional regulator, biotin operon repressor / biotin---[acetyl-CoA-carboxylase] ligase: LCA12A_0651.
  HCO3- <=> CO2. HCO3- + H+ <=> CO2 + H2O (R10092, EC 4.2.1.1). Catalysed by carbonic anhydrase: LCA12A_2647.
  Starch <=> Dextrin. Starch <=> Dextrin + Maltose (R02112, EC 3.2.1.133). Catalysed by cyclomaltodextrinase / maltogenic alpha-amylase / neopullulanase: LCA12A_2267.
  Cyclomaltodextrin <=> Maltodextrin. Cyclomaltodextrin + H2O <=> Maltodextrin (R03122, EC 3.2.1.54). Catalysed by cyclomaltodextrinase / maltogenic alpha-amylase / neopullulanase: LCA12A_2267.
  Maltodextrin <=> Maltose. Maltodextrin + H2O <=> Maltose (R11262, EC 3.2.1.133). Catalysed by cyclomaltodextrinase / maltogenic alpha-amylase / neopullulanase: LCA12A_2267.
  Maltose <=> D-Glucose. Maltose + H2O <=> 2 D-Glucose (R00028, EC 3.2.1.20). Catalysed by alpha-glucosidase: LCA12A_2266.
  Maltose <=> D-Glucose. Maltose + Orthophosphate <=> D-Glucose + beta-D-Glucose 1-phosphate (R01555, EC 2.4.1.8). Catalysed by maltose phosphorylase: LCA12A_2268.
  Tetrahydrobiopterin <=> 7,8-Dihydrobiopterin. Tetrahydrobiopterin + NADP+ <=> 7,8-Dihydrobiopterin + NADPH + H+ (R11765, EC 1.5.1.3). Catalysed by dihydrofolate reductase: LCA12A_1578.
  Naringenin <=> Naringenin 7-O-beta-D-glucoside. Naringenin 7-O-beta-D-glucoside + H2O <=> Naringenin + beta-D-Glucose (R13081, EC 3.2.1.21). Catalysed by beta-glucosidase: LCA12A_1728.
  (S)-4-Hydroxymandelonitrile <=> Dhurrin. Dhurrin + H2O <=> (S)-4-Hydroxymandelonitrile + beta-D-Glucose (R10035, EC 3.2.1.21). Catalysed by beta-glucosidase: LCA12A_1728.
  Reduced FMN <=> FMN. Reduced FMN + NADP+ <=> FMN + NADPH + H+ (R05706, EC 1.5.1.38). Catalysed by FMN reductase (NADPH): LCA12A_2061.
  Propanoate <=> Propanoyl phosphate. ATP + Propanoate <=> ADP + Propanoyl phosphate (R01353, EC 2.7.2.1). Catalysed by acetate kinase: LCA12A_0708, LCA12A_1106.
  D-Galactosamine 6-phosphate <=> D-Tagatose 6-phosphate. D-Galactosamine 6-phosphate + H2O <=> D-Tagatose 6-phosphate + Ammonia (R08365, EC 3.5.99.-). Catalysed by D-galactosamine 6-phosphate deaminase/isomerase: LCA12A_2526.
  D-Tagatose 6-phosphate <=> D-Tagatose 1,6-bisphosphate. D-Tagatose 6-phosphate + ATP <=> D-Tagatose 1,6-bisphosphate + ADP (R03236, EC 2.7.1.11, 2.7.1.144). Catalysed by 6-phosphofructokinase 1: LCA12A_1554; tagatose 6-phosphate kinase: LCA12A_1708, LCA12A_2533.
  D-Tagatose 1,6-bisphosphate <=> D-Glyceraldehyde 3-phosphate. D-Tagatose 1,6-bisphosphate <=> Glycerone phosphate + D-Glyceraldehyde 3-phosphate (R01069, EC 4.1.2.40). Catalysed by tagatose 1,6-diphosphate aldolase: LCA12A_0267, LCA12A_1709.
  D-Tagatose 6-phosphate <=> D-Tagatose 1,6-bisphosphate. CTP + D-Tagatose 6-phosphate <=> CDP + D-Tagatose 1,6-bisphosphate (R03237, EC 2.7.1.11). Catalysed by 6-phosphofructokinase 1: LCA12A_1554.
  D-Tagatose 6-phosphate <=> D-Tagatose 1,6-bisphosphate. UTP + D-Tagatose 6-phosphate <=> UDP + D-Tagatose 1,6-bisphosphate (R03238, EC 2.7.1.11). Catalysed by 6-phosphofructokinase 1: LCA12A_1554.
  D-Tagatose 6-phosphate <=> D-Tagatose 1,6-bisphosphate. ITP + D-Tagatose 6-phosphate <=> IDP + D-Tagatose 1,6-bisphosphate (R03239, EC 2.7.1.11). Catalysed by 6-phosphofructokinase 1: LCA12A_1554.
  myo-Inositol 4-phosphate <=> myo-Inositol. myo-Inositol 4-phosphate + H2O <=> myo-Inositol + Orthophosphate (R01186, EC 3.1.3.25). Catalysed by myo-inositol-1(or 4)-monophosphatase: LCA12A_1513.
  Glycerone <=> Glycerone phosphate. Phosphoenolpyruvate + Glycerone <=> Pyruvate + Glycerone phosphate (R01012, EC 2.7.1.121). Catalysed by phosphoenolpyruvate---glycerone phosphotransferase subunit DhaK: LCA12A_2434; phosphoenolpyruvate---glycerone phosphotransferase subunit DhaL: LCA12A_2433; phosphoenolpyruvate---glycerone phosphotransferase subunit DhaM: LCA12A_2432.
  3,4-Dihydroxymandelaldehyde <=> 3,4-Dihydroxyphenylethyleneglycol. 3,4-Dihydroxyphenylethyleneglycol + NAD+ <=> 3,4-Dihydroxymandelaldehyde + NADH + H+ (R04880, EC 1.1.1.1). Catalysed by acetaldehyde dehydrogenase / alcohol dehydrogenase: LCA12A_0778.
  3'-Phosphoadenylyl sulfate <=> Adenylyl sulfate. 3'-Phosphoadenylyl sulfate + H2O <=> Adenylyl sulfate + Orthophosphate (R00508, EC 3.1.3.7). Catalysed by bifunctional oligoribonuclease and PAP phosphatase NrnA: LCA12A_0476, LCA12A_0783.
  Galactitol <=> D-Tagatose. Galactitol + NAD+ <=> D-Tagatose + NADH + H+ (R02928, EC 1.1.1.16). Catalysed by galactitol 2-dehydrogenase / sorbitol dehydrogenase: LCA12A_0449.
  Galactitol <=> Galactitol 1-phosphate. Galactitol + Protein N(pi)-phospho-L-histidine <=> Galactitol 1-phosphate + Protein histidine (R05570, EC 2.7.1.200). Catalysed by galactitol PTS system EIIA component: LCA12A_0266, LCA12A_0328, LCA12A_0344, LCA12A_0391, LCA12A_2536; galactitol PTS system EIIB component: LCA12A_0327, LCA12A_0389, LCA12A_2537; galactitol PTS system EIIC component: LCA12A_0326, LCA12A_0342, LCA12A_0390, LCA12A_2535.
  UDP-L-arabinose <=> UDP-L-arabinofuranose (R09009, EC 5.4.99.9). Catalysed by UDP-galactopyranose mutase: LCA12A_0163.
  Lactose <=> alpha-D-Glucose + D-Galactose. Lactose + H2O <=> alpha-D-Glucose + D-Galactose (R01678, EC 3.2.1.23). Catalysed by evolved beta-galactosidase subunit alpha: LCA12A_2610.
  D-Galactose 6-phosphate <=> D-Tagatose 6-phosphate (R03240, EC 5.3.1.26). Catalysed by galactose-6-phosphate isomerase: LCA12A_1710, LCA12A_1711.
  Raffinose <=> Sucrose. Raffinose + H2O <=> D-Galactose + Sucrose (R01103, EC 3.2.1.22). Catalysed by alpha-galactosidase: LCA12A_0191, LCA12A_2329.
  Raffinose <=> Melibiose. Raffinose + H2O <=> Melibiose + D-Fructose (R02410, EC 3.2.1.26). Catalysed by beta-fructofuranosidase: LCA12A_2660.
  Melibiose <=> D-Glucose. Melibiose + H2O <=> D-Galactose + D-Glucose (R01101, EC 3.2.1.22). Catalysed by alpha-galactosidase: LCA12A_0191, LCA12A_2329.
  Stachyose <=> D-Gal alpha 1->6D-Gal alpha 1->6D-Glucose. Stachyose + H2O <=> D-Gal alpha 1->6D-Gal alpha 1->6D-Glucose + D-Fructose (R03635, EC 3.2.1.26). Catalysed by beta-fructofuranosidase: LCA12A_2660.
